AGORA2 Escherichia coli JB1 95: Xenobiotics metabolism
Organism: Escherichia coli JB1 95
35 reactions and 41 genes.

- 2-Aryl-2-methylmalonate + proton ⇌ 2-Arylpropionate + Carbon dioxide in the cytosol. 2-Aryl-2-methylmalonate carboxy-lyase, encoded by ECJB195_RS19750 or WP_001283499.1.
- Aldophosphamide + proton + Nicotinamide adenine dinucleotide - reduced ⇌ Alcophosphamide + Nicotinamide adenine dinucleotide in the cytosol. alcophosphamide:NAD+ oxidoreductase, encoded by WP_000737339.1 or ECJB195_RS23250 or ECJB195_RS06285 or WP_001345756.1 or ECJB195_RS15965 or ECJB195_RS01005 or WP_001345322.1 or ECJB195_RS05690.
- Water + Nicotinamide adenine dinucleotide + o-Formylbenzoic acid ⇌ 2 proton + Nicotinamide adenine dinucleotide - reduced + Phthalate in the cytosol. 2-carboxybenzaldehyde dehydrogenase, encoded by WP_001289165.1 or ECJB195_RS13700 or WP_000799956.1.
- Cyclohexylamine + Water + O2 → Cyclohexanone + Hydrogen peroxide + Ammonium in the cytosol. Cyclohexylamine:oxygen oxidoreductase (deaminating), encoded by ECJB195_RS18810 or WP_001094499.1.
- (1-Hydroxycyclohexan-1-yl)acetyl-CoA ⇌ Acetyl-CoA + Cyclohexanone + proton in the cytosol. (1-Hydroxycyclohexan-1-yl)acetyl-CoA cyclohexanone-lyase, encoded by WP_001013499.1 or ECJB195_RS06165.
- cis-3-Chloro-2-propene-1-ol + Nicotinamide adenine dinucleotide ⇌ cis-3-Chloroallyl aldehyde + proton + Nicotinamide adenine dinucleotide - reduced in the cytosol. cis-3-Chloro-2-propene-1-ol:NAD+ oxidoreductase, encoded by ECJB195_RS06285 or ECJB195_RS23250 or WP_000737339.1 or ECJB195_RS15965 or WP_001345756.1 or ECJB195_RS05690 or WP_001345322.1 or ECJB195_RS01005.
- Cephalosporin C + Water ⇌ Acetate + Deacetylcephalosporin C + proton in the cytosol. Cephalosporin-C acetylhdrolase, encoded by WP_001296987.1.
- 3,4-Dichloroaniline + Malonyl-CoA ⇌ N-(3,4-Dichlorophenyl)-malonamate + Coenzyme A in the cytosol. Malonyl-CoA:3,4-dichloroaniline N-malonyltransferase, encoded by ECJB195_RS00930 or WP_000187896.1.
- Dichloromethane + Water ⇌ 2 Hydrochloric Acid + formaldehyde in the cytosol. Dichloromethane chloride-lyase (chloride-hydrolysing), encoded by WP_000281681.1 or ECJB195_RS02245 or ECJB195_RS11905.
- formaldehyde + Mycothiol + Nicotinamide adenine dinucleotide ⇌ proton + Nicotinamide adenine dinucleotide - reduced + S-Formylmycothiol in the cytosol. formaldehyde:NAD+ oxidoreductase (mycothiol-formylating), encoded by WP_001289165.1 or ECJB195_RS13700 or WP_000799956.1.
- 5,6-Dihydro-5-fluorouracil + Water ⇌ alpha-Fluoro-beta-ureidopropionic acid + proton in the cytosol. 5,6-dihydro-5-fluorouracil amidohydrolase, encoded by ECJB195_RS18530.
- 5-Deoxy-5-fluorocytidine + Water + proton ⇌ 5-Deoxy-5-fluorouridine + Ammonium in the cytosol. 5-deoxy-5-fluorocytidine aminohydrolase, encoded by ECJB195_RS01220.
- Water + N-Formimino-L-aspartate ⇌ N-Formyl-L-aspartate + Ammonium in the cytosol. N-Formimino-L-aspartate iminohydrolase, encoded by ECJB195_RS01285.
- 5-Fluorodeoxyuridine + ATP ⇌ 5-Fluorodeoxyuridine monophosphate + ADP in the cytosol. ATP:5-fluorodeoxyuridine 5-phosphotransferase, encoded by WP_001173673.1.
- 5-Fluorouridine + ATP ⇌ 5-Fluorouridine monophosphate + ADP in the cytosol. ATP:5-fluorouridine 5-phosphotransferase, encoded by WP_001426848.1 or ECJB195_RS10675.
- 5-Fluorouracil + proton + 5-Phospho-alpha-D-ribose 1-diphosphate ⇌ 5-Fluorouridine monophosphate + Diphosphate in the cytosol. 5-fluorouridine monophosphate:diphosphate phospho-alpha-D-ribosyl-transferase, encoded by ECJB195_RS17470 or WP_000334220.1.
- ATP + Guanidinoethyl methyl phosphate ⇌ ADP + proton + N-Phosphoguanidinoethyl methyl phosphate in the cytosol. ATP:guanidinoethyyl-methyl-phosphate phosphotransferase, encoded by ECJB195_RS19165.
- 4-Hydroxybenzoylformate + proton ⇌ 4-Hydroxybenzaldehyde (iJN746) + Carbon dioxide in the cytosol. 4-Hydroxybenzoylformate carboxy-lyase, encoded by ECJB195_RS07640.
- Chloral Hydrate + proton + Nicotinamide adenine dinucleotide - reduced → Trichloroethanol + Water + Nicotinamide adenine dinucleotide in the cytosol. Trichloroethanol:NAD+ Oxidoreductase (EC 1.1.1.1), encoded by ECJB195_RS01005 or WP_001345322.1 or ECJB195_RS05690 or WP_001345756.1 or ECJB195_RS15965 or WP_000737339.1 or ECJB195_RS23250 or ECJB195_RS06285.
- 2-Hydroxy-4-hydroxymethyl-benzaldehyde + Water + Nicotinamide adenine dinucleotide ⇌ 4-Hydroxymethylsalicylate + 2 proton + Nicotinamide adenine dinucleotide - reduced in the cytosol. 4-Hydroxymethylsalicylaldehyde: NAD+ Oxidoreductase, encoded by WP_000799956.1 or ECJB195_RS13700 or WP_001289165.1.
- 1-Hydroxy-2-naphthaldehyde + Water + Nicotinamide adenine dinucleotide ⇌ 1-Hydroxy-2-naphthoate + 2 proton + Nicotinamide adenine dinucleotide - reduced in the cytosol. 1-Hydroxy-2-naphthaldehyde: NAD+ Oxidoreductase, encoded by WP_000799956.1 or ECJB195_RS13700 or WP_001289165.1.
- 6-Oxo-2-hydroxycyclohexane-1-carboxyl-CoA + Water ⇌ 3-Hydroxypimelyl-CoA + proton in the cytosol. 2-hydroxy-6-oxocyclohexane-1-carbonyl-CoA hydrolase (decyclizing), encoded by ECJB195_RS06150 or ECJB195_RS06940.
- 4-Hydroxy-5-phenyltetrahydro-1,3-oxazin-2-one + Nicotinamide adenine dinucleotide ⇌ 5-Phenyl-1,3-oxazinane-2,4-dione + proton + Nicotinamide adenine dinucleotide - reduced in the cytosol. 4-hydroxy-5-phenyltetrahydro-1,3-oxazin-2-one:NAD+ oxidoreductase, encoded by ECJB195_RS23250 or WP_000737339.1 or ECJB195_RS06285 or WP_001345756.1 or ECJB195_RS15965 or WP_001345322.1 or ECJB195_RS01005 or ECJB195_RS05690.
- 3-Isopropylbut-3-enoyl-CoA + Water ⇌ 3-Isopropylbut-3-enoic acid + Coenzyme A + 2 proton in the cytosol. 3-Isopropylbut-3-enoyl-CoA thioesterase, encoded by ECJB195_RS06150 or ECJB195_RS06940.
- 2-Oxocyclohexane-1-carbonyl-CoA + Water ⇌ 2 proton + Pimeloyl-CoA in the cytosol. 2-Ketocyclohexane-1-carboxyl-CoA Hydrolase, encoded by ECJB195_RS06940 or ECJB195_RS06150.
- ATP + Deoxy-5-methylcytidylate ⇌ 5-Methyldeoxycytidine diphosphate + ADP in the cytosol. ATP:5-methyldeoxycytidine-5-phosphate phosphotransferase, encoded by WP_000224573.1.
- Water + 2-Hydroxy-3-methylbenzaldehyde + Nicotinamide adenine dinucleotide ⇌ 3-Methylsalicylate + 2 proton + Nicotinamide adenine dinucleotide - reduced in the cytosol. 3-Methylsalicylaldehyde: NAD+ Oxidoreductase, encoded by WP_001289165.1 or ECJB195_RS13700 or WP_000799956.1.
- 1-Naphthaldehyde + Water + Nicotinamide adenine dinucleotide ⇌ alpha-Naphthoic acid + 2 proton + Nicotinamide adenine dinucleotide - reduced in the cytosol. 1-Naphthaldehyde: NAD+ Oxidoreductase, encoded by WP_000799956.1 or WP_001289165.1 or ECJB195_RS13700.
- 2-Naphthaldehyde + Water + Nicotinamide adenine dinucleotide ⇌ beta-Naphthoic acid + 2 proton + Nicotinamide adenine dinucleotide - reduced in the cytosol. 2-Naphthaldehyde: NAD+ Oxidoreductase, encoded by WP_001289165.1 or ECJB195_RS13700 or WP_000799956.1.
- Water + Penicillin ⇌ proton + Penicilloic acid in the cytosol. Penicillin hydrolase, encoded by ECJB195_RS18530.
- Water + Penicillin G → Benzylpenicilloic acid + proton in the cytosol. Penicillin G Hydrolase, encoded by ECJB195_RS18530.
- 2-Phenyl-1,3-propanediol monocarbamate + Nicotinamide adenine dinucleotide ⇌ 3-Carbamoyl-2-phenylpropionaldehyde + proton + Nicotinamide adenine dinucleotide - reduced in the cytosol. 2-phenyl-1,3-propanediol monocarbamate:NAD+ oxidoreductase, encoded by ECJB195_RS05690 or WP_001345322.1 or ECJB195_RS01005 or ECJB195_RS15965 or WP_001345756.1 or ECJB195_RS06285 or ECJB195_RS23250 or WP_000737339.1.
- Nicotinamide adenine dinucleotide + trans-3-Chloro-2-propene-1-ol ⇌ proton + Nicotinamide adenine dinucleotide - reduced + trans-3-Chloroallyl aldehyde in the cytosol. trans-3-Chloro-2-propene-1-ol:NAD+ oxidoreductase, encoded by WP_001345322.1 or ECJB195_RS01005 or ECJB195_RS05690 or ECJB195_RS23250 or WP_000737339.1 or ECJB195_RS06285 or WP_001345756.1 or ECJB195_RS15965.
- 6-Thioinosine 5-monophosphate + Water + Nicotinamide adenine dinucleotide ⇌ 6-Thioxanthine 5-monophosphate + proton + Nicotinamide adenine dinucleotide - reduced in the cytosol. 6-thioinosine 5-monophosphate:NAD+ oxidoreductase, encoded by WP_001299507.1.
- ATP + Viomycin ⇌ ADP + proton + O-Phosphoviomycin in the cytosol. ATP:viomycin O-phosphotransferase, encoded by WP_000002907.1 or WP_000024297.1 or ECJB195_RS20315 or ECJB195_RS08835.

Genes: ECJB195_RS19750, WP_001283499.1, WP_000737339.1, ECJB195_RS23250, ECJB195_RS06285, WP_001345756.1, ECJB195_RS15965, ECJB195_RS01005, WP_001345322.1, ECJB195_RS05690, WP_001289165.1, ECJB195_RS13700, WP_000799956.1, ECJB195_RS18810, WP_001094499.1, WP_001296987.1, ECJB195_RS00930, WP_000187896.1, WP_000281681.1, ECJB195_RS02245, ECJB195_RS11905, ECJB195_RS18530, ECJB195_RS01220, ECJB195_RS01285, WP_001173673.1, WP_001426848.1, ECJB195_RS10675, ECJB195_RS17470, WP_000334220.1, ECJB195_RS19165, ECJB195_RS07640, WP_001013499.1, ECJB195_RS06165, ECJB195_RS06150, ECJB195_RS06940, WP_000224573.1, WP_001299507.1, WP_000002907.1, WP_000024297.1, ECJB195_RS20315, ECJB195_RS08835